One subsystem of Model Exported from COBRA Toolbox (emilpaulitz/PCM), a genome-scale metabolic model of an organism or community that the file does not name: 1231 reactions and 67 genes (part 32 of 46).

- 2 H2O, water [chloroplast] + 4 H+, proton [chloroplast] + 4 Photon [chloroplast] + 2 Plastoquinone-9 [chloroplast] + 0.0101535 prot_G00236 [chloroplast] + 0.00851752 prot_G00247 [chloroplast] + 0.0043989 prot_G00294 [chloroplast] + 0.00585607 prot_G00357 [chloroplast] + 0.00411388 prot_G00602 [chloroplast] + 0.00354605 prot_G00645 [chloroplast] + 0.00334461 prot_G00899 [chloroplast] + 0.00721216 prot_G00996 [chloroplast] + 0.0106338 prot_G01424 [chloroplast] + 0.0033811 prot_G01591 [chloroplast] + 0.0118793 prot_G01693 [chloroplast] + 0.0170967 prot_G01712 [chloroplast] + 0.0266649 prot_G01722 [chloroplast] + 0.0144323 prot_P56761 [chloroplast] + 0.00342562 prot_P56779 [chloroplast] + 0.00150243 prot_P56781 [chloroplast] + 0.0025454 prot_P56782 [chloroplast] + 0.00239724 prot_P56790 [chloroplast] + 0.00163125 prot_P60129 [chloroplast] + 0.00139477 prot_P61839 [chloroplast] + 0.00161446 prot_P62095 [chloroplast] + 0.00152104 prot_P62100 [chloroplast] + 0.00138054 prot_P62109 [chloroplast] + 0.00172321 prot_P62113 [chloroplast] -> O2, oxygen [chloroplast] + 4 H+, proton [thylakoidLumen] + 2 Plastoquinol-9 [chloroplast]. photosystem II (EC 1.10.3.9), encoded by ATSah_0_CG10620 and ATSah_0_CG10880 and ATSah_0_CG10990 and ATSah_0_CG11420 and ATSah_0_1G15510 and ATSah_0_1G42560 and ATSah_0_1G60130 and ATSah_0_1G70900 and ATSah_0_2G15380 and ATSah_0_2G30860 and ATSah_0_3G30240 and ATSah_0_4G29200 and ATSah_0_5G64760 and AtCg00070 and AtCg00080 and AtCg00220 and AtCg00270 and AtCg00300 and AtCg00550 and AtCg00560 and AtCg00570 and AtCg00580 and AtCg00690 and AtCg00700.
- 2 H2O, water [chloroplast] + 4 H+, proton [chloroplast] + 4 Photon [chloroplast] + 2 Plastoquinone-9 [chloroplast] + 0.0101535 prot_G00236 [chloroplast] + 0.00851752 prot_G00247 [chloroplast] + 0.0043989 prot_G00294 [chloroplast] + 0.00585607 prot_G00357 [chloroplast] + 0.00411388 prot_G00602 [chloroplast] + 0.00354605 prot_G00645 [chloroplast] + 0.00334461 prot_G00899 [chloroplast] + 0.0105954 prot_G00948 [chloroplast] + 0.00721216 prot_G00996 [chloroplast] + 0.0266649 prot_G01579 [chloroplast] + 0.0033811 prot_G01591 [chloroplast] + 0.0115563 prot_G01681 [chloroplast] + 0.0170967 prot_G01712 [chloroplast] + 0.0144323 prot_P56761 [chloroplast] + 0.00342562 prot_P56779 [chloroplast] + 0.00150243 prot_P56781 [chloroplast] + 0.0025454 prot_P56782 [chloroplast] + 0.00239724 prot_P56790 [chloroplast] + 0.00163125 prot_P60129 [chloroplast] + 0.00139477 prot_P61839 [chloroplast] + 0.00161446 prot_P62095 [chloroplast] + 0.00152104 prot_P62100 [chloroplast] + 0.00138054 prot_P62109 [chloroplast] + 0.00172321 prot_P62113 [chloroplast] -> O2, oxygen [chloroplast] + 4 H+, proton [thylakoidLumen] + 2 Plastoquinol-9 [chloroplast]. photosystem II (EC 1.10.3.9), encoded by ATSah_0_CG10340 and ATSah_0_CG10480 and ATSah_0_CG10880 and ATSah_0_CG10990 and ATSah_0_1G15510 and ATSah_0_1G42560 and ATSah_0_1G60130 and ATSah_0_1G70900 and ATSah_0_2G15380 and ATSah_0_2G30860 and ATSah_0_3G30240 and ATSah_0_3G46130 and ATSah_0_4G29200 and AtCg00070 and AtCg00080 and AtCg00220 and AtCg00270 and AtCg00300 and AtCg00550 and AtCg00560 and AtCg00570 and AtCg00580 and AtCg00690 and AtCg00700.
- 2 H2O, water [chloroplast] + 4 H+, proton [chloroplast] + 4 Photon [chloroplast] + 2 Plastoquinone-9 [chloroplast] + 0.0101535 prot_G00236 [chloroplast] + 0.00851752 prot_G00247 [chloroplast] + 0.0043989 prot_G00294 [chloroplast] + 0.00585607 prot_G00357 [chloroplast] + 0.00411388 prot_G00602 [chloroplast] + 0.00354605 prot_G00645 [chloroplast] + 0.00334461 prot_G00899 [chloroplast] + 0.0105954 prot_G00948 [chloroplast] + 0.00721216 prot_G00996 [chloroplast] + 0.0170967 prot_G01606 [chloroplast] + 0.0266649 prot_G01623 [chloroplast] + 0.0118793 prot_G01662 [chloroplast] + 0.0033811 prot_G01701 [chloroplast] + 0.0144323 prot_P56761 [chloroplast] + 0.00342562 prot_P56779 [chloroplast] + 0.00150243 prot_P56781 [chloroplast] + 0.0025454 prot_P56782 [chloroplast] + 0.00239724 prot_P56790 [chloroplast] + 0.00163125 prot_P60129 [chloroplast] + 0.00139477 prot_P61839 [chloroplast] + 0.00161446 prot_P62095 [chloroplast] + 0.00152104 prot_P62100 [chloroplast] + 0.00138054 prot_P62109 [chloroplast] + 0.00172321 prot_P62113 [chloroplast] -> O2, oxygen [chloroplast] + 4 H+, proton [thylakoidLumen] + 2 Plastoquinol-9 [chloroplast]. photosystem II (EC 1.10.3.9), encoded by ATSah_0_CG10150 and ATSah_0_CG10560 and ATSah_0_CG10890 and ATSah_0_CG11090 and ATSah_0_1G15510 and ATSah_0_1G42560 and ATSah_0_1G60130 and ATSah_0_1G70900 and ATSah_0_2G15380 and ATSah_0_2G30860 and ATSah_0_3G30240 and ATSah_0_3G46130 and ATSah_0_4G29200 and AtCg00070 and AtCg00080 and AtCg00220 and AtCg00270 and AtCg00300 and AtCg00550 and AtCg00560 and AtCg00570 and AtCg00580 and AtCg00690 and AtCg00700.
- 2 H2O, water [chloroplast] + 4 H+, proton [chloroplast] + 4 Photon [chloroplast] + 2 Plastoquinone-9 [chloroplast] + 0.0101535 prot_G00236 [chloroplast] + 0.00851752 prot_G00247 [chloroplast] + 0.0043989 prot_G00294 [chloroplast] + 0.00585607 prot_G00357 [chloroplast] + 0.00411388 prot_G00602 [chloroplast] + 0.00354605 prot_G00645 [chloroplast] + 0.00334461 prot_G00899 [chloroplast] + 0.0105954 prot_G00948 [chloroplast] + 0.00721216 prot_G00996 [chloroplast] + 0.0266649 prot_G01623 [chloroplast] + 0.0118793 prot_G01662 [chloroplast] + 0.0033811 prot_G01673 [chloroplast] + 0.0170967 prot_G01712 [chloroplast] + 0.0144323 prot_P56761 [chloroplast] + 0.00342562 prot_P56779 [chloroplast] + 0.00150243 prot_P56781 [chloroplast] + 0.0025454 prot_P56782 [chloroplast] + 0.00239724 prot_P56790 [chloroplast] + 0.00163125 prot_P60129 [chloroplast] + 0.00139477 prot_P61839 [chloroplast] + 0.00161446 prot_P62095 [chloroplast] + 0.00152104 prot_P62100 [chloroplast] + 0.00138054 prot_P62109 [chloroplast] + 0.00172321 prot_P62113 [chloroplast] -> O2, oxygen [chloroplast] + 4 H+, proton [thylakoidLumen] + 2 Plastoquinol-9 [chloroplast]. photosystem II (EC 1.10.3.9), encoded by ATSah_0_CG10150 and ATSah_0_CG10560 and ATSah_0_CG10880 and ATSah_0_CG11100 and ATSah_0_1G15510 and ATSah_0_1G42560 and ATSah_0_1G60130 and ATSah_0_1G70900 and ATSah_0_2G15380 and ATSah_0_2G30860 and ATSah_0_3G30240 and ATSah_0_3G46130 and ATSah_0_4G29200 and AtCg00070 and AtCg00080 and AtCg00220 and AtCg00270 and AtCg00300 and AtCg00550 and AtCg00560 and AtCg00570 and AtCg00580 and AtCg00690 and AtCg00700.
- 2 H2O, water [chloroplast] + 4 H+, proton [chloroplast] + 4 Photon [chloroplast] + 2 Plastoquinone-9 [chloroplast] + 0.0101535 prot_G00236 [chloroplast] + 0.00851752 prot_G00247 [chloroplast] + 0.0043989 prot_G00294 [chloroplast] + 0.00585607 prot_G00357 [chloroplast] + 0.00411388 prot_G00602 [chloroplast] + 0.00354605 prot_G00645 [chloroplast] + 0.00334461 prot_G00899 [chloroplast] + 0.0105954 prot_G00948 [chloroplast] + 0.00721216 prot_G00996 [chloroplast] + 0.0170967 prot_G01637 [chloroplast] + 0.0118793 prot_G01662 [chloroplast] + 0.0033811 prot_G01701 [chloroplast] + 0.0266649 prot_G01737 [chloroplast] + 0.0144323 prot_P56761 [chloroplast] + 0.00342562 prot_P56779 [chloroplast] + 0.00150243 prot_P56781 [chloroplast] + 0.0025454 prot_P56782 [chloroplast] + 0.00239724 prot_P56790 [chloroplast] + 0.00163125 prot_P60129 [chloroplast] + 0.00139477 prot_P61839 [chloroplast] + 0.00161446 prot_P62095 [chloroplast] + 0.00152104 prot_P62100 [chloroplast] + 0.00138054 prot_P62109 [chloroplast] + 0.00172321 prot_P62113 [chloroplast] -> O2, oxygen [chloroplast] + 4 H+, proton [thylakoidLumen] + 2 Plastoquinol-9 [chloroplast]. photosystem II (EC 1.10.3.9), encoded by ATSah_0_CG10150 and ATSah_0_CG10660 and ATSah_0_CG10890 and ATSah_0_CG10980 and ATSah_0_1G15510 and ATSah_0_1G42560 and ATSah_0_1G60130 and ATSah_0_1G70900 and ATSah_0_2G15380 and ATSah_0_2G30860 and ATSah_0_3G30240 and ATSah_0_3G46130 and ATSah_0_4G29200 and AtCg00070 and AtCg00080 and AtCg00220 and AtCg00270 and AtCg00300 and AtCg00550 and AtCg00560 and AtCg00570 and AtCg00580 and AtCg00690 and AtCg00700.
- 2 H2O, water [chloroplast] + 4 H+, proton [chloroplast] + 4 Photon [chloroplast] + 2 Plastoquinone-9 [chloroplast] + 0.0101535 prot_G00236 [chloroplast] + 0.00851752 prot_G00247 [chloroplast] + 0.0043989 prot_G00294 [chloroplast] + 0.00585607 prot_G00357 [chloroplast] + 0.00411388 prot_G00602 [chloroplast] + 0.00354605 prot_G00645 [chloroplast] + 0.00334461 prot_G00899 [chloroplast] + 0.0105954 prot_G00948 [chloroplast] + 0.00721216 prot_G00996 [chloroplast] + 0.0033811 prot_G01591 [chloroplast] + 0.0118793 prot_G01662 [chloroplast] + 0.0170967 prot_G01712 [chloroplast] + 0.0266649 prot_G01737 [chloroplast] + 0.0144323 prot_P56761 [chloroplast] + 0.00342562 prot_P56779 [chloroplast] + 0.00150243 prot_P56781 [chloroplast] + 0.0025454 prot_P56782 [chloroplast] + 0.00239724 prot_P56790 [chloroplast] + 0.00163125 prot_P60129 [chloroplast] + 0.00139477 prot_P61839 [chloroplast] + 0.00161446 prot_P62095 [chloroplast] + 0.00152104 prot_P62100 [chloroplast] + 0.00138054 prot_P62109 [chloroplast] + 0.00172321 prot_P62113 [chloroplast] -> O2, oxygen [chloroplast] + 4 H+, proton [thylakoidLumen] + 2 Plastoquinol-9 [chloroplast]. photosystem II (EC 1.10.3.9), encoded by ATSah_0_CG10150 and ATSah_0_CG10660 and ATSah_0_CG10880 and ATSah_0_CG10990 and ATSah_0_1G15510 and ATSah_0_1G42560 and ATSah_0_1G60130 and ATSah_0_1G70900 and ATSah_0_2G15380 and ATSah_0_2G30860 and ATSah_0_3G30240 and ATSah_0_3G46130 and ATSah_0_4G29200 and AtCg00070 and AtCg00080 and AtCg00220 and AtCg00270 and AtCg00300 and AtCg00550 and AtCg00560 and AtCg00570 and AtCg00580 and AtCg00690 and AtCg00700.
- 2 H2O, water [chloroplast] + 4 H+, proton [chloroplast] + 4 Photon [chloroplast] + 2 Plastoquinone-9 [chloroplast] + 0.0101535 prot_G00236 [chloroplast] + 0.00851752 prot_G00247 [chloroplast] + 0.0043989 prot_G00294 [chloroplast] + 0.00585607 prot_G00357 [chloroplast] + 0.00411388 prot_G00602 [chloroplast] + 0.00354605 prot_G00645 [chloroplast] + 0.00334461 prot_G00899 [chloroplast] + 0.0105954 prot_G00948 [chloroplast] + 0.00721216 prot_G00996 [chloroplast] + 0.0033811 prot_G01591 [chloroplast] + 0.0266649 prot_G01623 [chloroplast] + 0.0170967 prot_G01637 [chloroplast] + 0.0118793 prot_G01662 [chloroplast] + 0.0144323 prot_P56761 [chloroplast] + 0.00342562 prot_P56779 [chloroplast] + 0.00150243 prot_P56781 [chloroplast] + 0.0025454 prot_P56782 [chloroplast] + 0.00239724 prot_P56790 [chloroplast] + 0.00163125 prot_P60129 [chloroplast] + 0.00139477 prot_P61839 [chloroplast] + 0.00161446 prot_P62095 [chloroplast] + 0.00152104 prot_P62100 [chloroplast] + 0.00138054 prot_P62109 [chloroplast] + 0.00172321 prot_P62113 [chloroplast] -> O2, oxygen [chloroplast] + 4 H+, proton [thylakoidLumen] + 2 Plastoquinol-9 [chloroplast]. photosystem II (EC 1.10.3.9), encoded by ATSah_0_CG10150 and ATSah_0_CG10560 and ATSah_0_CG10980 and ATSah_0_CG10990 and ATSah_0_1G15510 and ATSah_0_1G42560 and ATSah_0_1G60130 and ATSah_0_1G70900 and ATSah_0_2G15380 and ATSah_0_2G30860 and ATSah_0_3G30240 and ATSah_0_3G46130 and ATSah_0_4G29200 and AtCg00070 and AtCg00080 and AtCg00220 and AtCg00270 and AtCg00300 and AtCg00550 and AtCg00560 and AtCg00570 and AtCg00580 and AtCg00690 and AtCg00700.
- 2 H2O, water [chloroplast] + 4 H+, proton [chloroplast] + 4 Photon [chloroplast] + 2 Plastoquinone-9 [chloroplast] + 0.0101535 prot_G00236 [chloroplast] + 0.00851752 prot_G00247 [chloroplast] + 0.0043989 prot_G00294 [chloroplast] + 0.00585607 prot_G00357 [chloroplast] + 0.00411388 prot_G00602 [chloroplast] + 0.00354605 prot_G00645 [chloroplast] + 0.00334461 prot_G00899 [chloroplast] + 0.0105954 prot_G00948 [chloroplast] + 0.00721216 prot_G00996 [chloroplast] + 0.0170967 prot_G01606 [chloroplast] + 0.0033811 prot_G01701 [chloroplast] + 0.0118793 prot_G01704 [chloroplast] + 0.0266649 prot_G01737 [chloroplast] + 0.0144323 prot_P56761 [chloroplast] + 0.00342562 prot_P56779 [chloroplast] + 0.00150243 prot_P56781 [chloroplast] + 0.0025454 prot_P56782 [chloroplast] + 0.00239724 prot_P56790 [chloroplast] + 0.00163125 prot_P60129 [chloroplast] + 0.00139477 prot_P61839 [chloroplast] + 0.00161446 prot_P62095 [chloroplast] + 0.00152104 prot_P62100 [chloroplast] + 0.00138054 prot_P62109 [chloroplast] + 0.00172321 prot_P62113 [chloroplast] -> O2, oxygen [chloroplast] + 4 H+, proton [thylakoidLumen] + 2 Plastoquinol-9 [chloroplast]. photosystem II (EC 1.10.3.9), encoded by ATSah_0_CG10040 and ATSah_0_CG10660 and ATSah_0_CG10890 and ATSah_0_CG11090 and ATSah_0_1G15510 and ATSah_0_1G42560 and ATSah_0_1G60130 and ATSah_0_1G70900 and ATSah_0_2G15380 and ATSah_0_2G30860 and ATSah_0_3G30240 and ATSah_0_3G46130 and ATSah_0_4G29200 and AtCg00070 and AtCg00080 and AtCg00220 and AtCg00270 and AtCg00300 and AtCg00550 and AtCg00560 and AtCg00570 and AtCg00580 and AtCg00690 and AtCg00700.
- 2 H2O, water [chloroplast] + 4 H+, proton [chloroplast] + 4 Photon [chloroplast] + 2 Plastoquinone-9 [chloroplast] + 0.0101535 prot_G00236 [chloroplast] + 0.00851752 prot_G00247 [chloroplast] + 0.0043989 prot_G00294 [chloroplast] + 0.00585607 prot_G00357 [chloroplast] + 0.00411388 prot_G00602 [chloroplast] + 0.00354605 prot_G00645 [chloroplast] + 0.00334461 prot_G00899 [chloroplast] + 0.0105954 prot_G00948 [chloroplast] + 0.00721216 prot_G00996 [chloroplast] + 0.0033811 prot_G01673 [chloroplast] + 0.0118793 prot_G01704 [chloroplast] + 0.0170967 prot_G01712 [chloroplast] + 0.0266649 prot_G01737 [chloroplast] + 0.0144323 prot_P56761 [chloroplast] + 0.00342562 prot_P56779 [chloroplast] + 0.00150243 prot_P56781 [chloroplast] + 0.0025454 prot_P56782 [chloroplast] + 0.00239724 prot_P56790 [chloroplast] + 0.00163125 prot_P60129 [chloroplast] + 0.00139477 prot_P61839 [chloroplast] + 0.00161446 prot_P62095 [chloroplast] + 0.00152104 prot_P62100 [chloroplast] + 0.00138054 prot_P62109 [chloroplast] + 0.00172321 prot_P62113 [chloroplast] -> O2, oxygen [chloroplast] + 4 H+, proton [thylakoidLumen] + 2 Plastoquinol-9 [chloroplast]. photosystem II (EC 1.10.3.9), encoded by ATSah_0_CG10040 and ATSah_0_CG10660 and ATSah_0_CG10880 and ATSah_0_CG11100 and ATSah_0_1G15510 and ATSah_0_1G42560 and ATSah_0_1G60130 and ATSah_0_1G70900 and ATSah_0_2G15380 and ATSah_0_2G30860 and ATSah_0_3G30240 and ATSah_0_3G46130 and ATSah_0_4G29200 and AtCg00070 and AtCg00080 and AtCg00220 and AtCg00270 and AtCg00300 and AtCg00550 and AtCg00560 and AtCg00570 and AtCg00580 and AtCg00690 and AtCg00700.
- 2 H2O, water [chloroplast] + 4 H+, proton [chloroplast] + 4 Photon [chloroplast] + 2 Plastoquinone-9 [chloroplast] + 0.0101535 prot_G00236 [chloroplast] + 0.00851752 prot_G00247 [chloroplast] + 0.0043989 prot_G00294 [chloroplast] + 0.00585607 prot_G00357 [chloroplast] + 0.00411388 prot_G00602 [chloroplast] + 0.00354605 prot_G00645 [chloroplast] + 0.00334461 prot_G00899 [chloroplast] + 0.0105954 prot_G00948 [chloroplast] + 0.00721216 prot_G00996 [chloroplast] + 0.0033811 prot_G01591 [chloroplast] + 0.0170967 prot_G01606 [chloroplast] + 0.0266649 prot_G01623 [chloroplast] + 0.0118793 prot_G01704 [chloroplast] + 0.0144323 prot_P56761 [chloroplast] + 0.00342562 prot_P56779 [chloroplast] + 0.00150243 prot_P56781 [chloroplast] + 0.0025454 prot_P56782 [chloroplast] + 0.00239724 prot_P56790 [chloroplast] + 0.00163125 prot_P60129 [chloroplast] + 0.00139477 prot_P61839 [chloroplast] + 0.00161446 prot_P62095 [chloroplast] + 0.00152104 prot_P62100 [chloroplast] + 0.00138054 prot_P62109 [chloroplast] + 0.00172321 prot_P62113 [chloroplast] -> O2, oxygen [chloroplast] + 4 H+, proton [thylakoidLumen] + 2 Plastoquinol-9 [chloroplast]. photosystem II (EC 1.10.3.9), encoded by ATSah_0_CG10040 and ATSah_0_CG10560 and ATSah_0_CG10990 and ATSah_0_CG11090 and ATSah_0_1G15510 and ATSah_0_1G42560 and ATSah_0_1G60130 and ATSah_0_1G70900 and ATSah_0_2G15380 and ATSah_0_2G30860 and ATSah_0_3G30240 and ATSah_0_3G46130 and ATSah_0_4G29200 and AtCg00070 and AtCg00080 and AtCg00220 and AtCg00270 and AtCg00300 and AtCg00550 and AtCg00560 and AtCg00570 and AtCg00580 and AtCg00690 and AtCg00700.
- 2 H2O, water [chloroplast] + 4 H+, proton [chloroplast] + 4 Photon [chloroplast] + 2 Plastoquinone-9 [chloroplast] + 0.0101535 prot_G00236 [chloroplast] + 0.00851752 prot_G00247 [chloroplast] + 0.0043989 prot_G00294 [chloroplast] + 0.00585607 prot_G00357 [chloroplast] + 0.00411388 prot_G00602 [chloroplast] + 0.00354605 prot_G00645 [chloroplast] + 0.00334461 prot_G00899 [chloroplast] + 0.0105954 prot_G00948 [chloroplast] + 0.00721216 prot_G00996 [chloroplast] + 0.0266649 prot_G01623 [chloroplast] + 0.0170967 prot_G01637 [chloroplast] + 0.0033811 prot_G01673 [chloroplast] + 0.0118793 prot_G01704 [chloroplast] + 0.0144323 prot_P56761 [chloroplast] + 0.00342562 prot_P56779 [chloroplast] + 0.00150243 prot_P56781 [chloroplast] + 0.0025454 prot_P56782 [chloroplast] + 0.00239724 prot_P56790 [chloroplast] + 0.00163125 prot_P60129 [chloroplast] + 0.00139477 prot_P61839 [chloroplast] + 0.00161446 prot_P62095 [chloroplast] + 0.00152104 prot_P62100 [chloroplast] + 0.00138054 prot_P62109 [chloroplast] + 0.00172321 prot_P62113 [chloroplast] -> O2, oxygen [chloroplast] + 4 H+, proton [thylakoidLumen] + 2 Plastoquinol-9 [chloroplast]. photosystem II (EC 1.10.3.9), encoded by ATSah_0_CG10040 and ATSah_0_CG10560 and ATSah_0_CG10980 and ATSah_0_CG11100 and ATSah_0_1G15510 and ATSah_0_1G42560 and ATSah_0_1G60130 and ATSah_0_1G70900 and ATSah_0_2G15380 and ATSah_0_2G30860 and ATSah_0_3G30240 and ATSah_0_3G46130 and ATSah_0_4G29200 and AtCg00070 and AtCg00080 and AtCg00220 and AtCg00270 and AtCg00300 and AtCg00550 and AtCg00560 and AtCg00570 and AtCg00580 and AtCg00690 and AtCg00700.
- 2 H2O, water [chloroplast] + 4 H+, proton [chloroplast] + 4 Photon [chloroplast] + 2 Plastoquinone-9 [chloroplast] + 0.0101535 prot_G00236 [chloroplast] + 0.00851752 prot_G00247 [chloroplast] + 0.0043989 prot_G00294 [chloroplast] + 0.00585607 prot_G00357 [chloroplast] + 0.00411388 prot_G00602 [chloroplast] + 0.00354605 prot_G00645 [chloroplast] + 0.00334461 prot_G00899 [chloroplast] + 0.00721216 prot_G00996 [chloroplast] + 0.0106338 prot_G01424 [chloroplast] + 0.0033811 prot_G01591 [chloroplast] + 0.0170967 prot_G01606 [chloroplast] + 0.0118793 prot_G01719 [chloroplast] + 0.0266649 prot_G01748 [chloroplast] + 0.0144323 prot_P56761 [chloroplast] + 0.00342562 prot_P56779 [chloroplast] + 0.00150243 prot_P56781 [chloroplast] + 0.0025454 prot_P56782 [chloroplast] + 0.00239724 prot_P56790 [chloroplast] + 0.00163125 prot_P60129 [chloroplast] + 0.00139477 prot_P61839 [chloroplast] + 0.00161446 prot_P62095 [chloroplast] + 0.00152104 prot_P62100 [chloroplast] + 0.00138054 prot_P62109 [chloroplast] + 0.00172321 prot_P62113 [chloroplast] -> O2, oxygen [chloroplast] + 4 H+, proton [thylakoidLumen] + 2 Plastoquinol-9 [chloroplast]. photosystem II (EC 1.10.3.9), encoded by ATSah_0_CG10210 and ATSah_0_CG10990 and ATSah_0_CG11090 and ATSah_0_CG11620 and ATSah_0_1G15510 and ATSah_0_1G42560 and ATSah_0_1G60130 and ATSah_0_1G70900 and ATSah_0_2G15380 and ATSah_0_2G30860 and ATSah_0_3G30240 and ATSah_0_4G29200 and ATSah_0_5G64760 and AtCg00070 and AtCg00080 and AtCg00220 and AtCg00270 and AtCg00300 and AtCg00550 and AtCg00560 and AtCg00570 and AtCg00580 and AtCg00690 and AtCg00700.
- 2 H2O, water [chloroplast] + 4 H+, proton [chloroplast] + 4 Photon [chloroplast] + 2 Plastoquinone-9 [chloroplast] + 0.0101535 prot_G00236 [chloroplast] + 0.00851752 prot_G00247 [chloroplast] + 0.0043989 prot_G00294 [chloroplast] + 0.00585607 prot_G00357 [chloroplast] + 0.00411388 prot_G00602 [chloroplast] + 0.00354605 prot_G00645 [chloroplast] + 0.00334461 prot_G00899 [chloroplast] + 0.0105954 prot_G00948 [chloroplast] + 0.00721216 prot_G00996 [chloroplast] + 0.0266649 prot_G01623 [chloroplast] + 0.0115563 prot_G01681 [chloroplast] + 0.0033811 prot_G01701 [chloroplast] + 0.0170967 prot_G01712 [chloroplast] + 0.0144323 prot_P56761 [chloroplast] + 0.00342562 prot_P56779 [chloroplast] + 0.00150243 prot_P56781 [chloroplast] + 0.0025454 prot_P56782 [chloroplast] + 0.00239724 prot_P56790 [chloroplast] + 0.00163125 prot_P60129 [chloroplast] + 0.00139477 prot_P61839 [chloroplast] + 0.00161446 prot_P62095 [chloroplast] + 0.00152104 prot_P62100 [chloroplast] + 0.00138054 prot_P62109 [chloroplast] + 0.00172321 prot_P62113 [chloroplast] -> O2, oxygen [chloroplast] + 4 H+, proton [thylakoidLumen] + 2 Plastoquinol-9 [chloroplast]. photosystem II (EC 1.10.3.9), encoded by ATSah_0_CG10340 and ATSah_0_CG10560 and ATSah_0_CG10880 and ATSah_0_CG10890 and ATSah_0_1G15510 and ATSah_0_1G42560 and ATSah_0_1G60130 and ATSah_0_1G70900 and ATSah_0_2G15380 and ATSah_0_2G30860 and ATSah_0_3G30240 and ATSah_0_3G46130 and ATSah_0_4G29200 and AtCg00070 and AtCg00080 and AtCg00220 and AtCg00270 and AtCg00300 and AtCg00550 and AtCg00560 and AtCg00570 and AtCg00580 and AtCg00690 and AtCg00700.
- 2 H2O, water [chloroplast] + 4 H+, proton [chloroplast] + 4 Photon [chloroplast] + 2 Plastoquinone-9 [chloroplast] + 0.0101535 prot_G00236 [chloroplast] + 0.00851752 prot_G00247 [chloroplast] + 0.0043989 prot_G00294 [chloroplast] + 0.00585607 prot_G00357 [chloroplast] + 0.00411388 prot_G00602 [chloroplast] + 0.00354605 prot_G00645 [chloroplast] + 0.00334461 prot_G00899 [chloroplast] + 0.0105954 prot_G00948 [chloroplast] + 0.00721216 prot_G00996 [chloroplast] + 0.0033811 prot_G01591 [chloroplast] + 0.0170967 prot_G01637 [chloroplast] + 0.0118793 prot_G01704 [chloroplast] + 0.0266649 prot_G01737 [chloroplast] + 0.0144323 prot_P56761 [chloroplast] + 0.00342562 prot_P56779 [chloroplast] + 0.00150243 prot_P56781 [chloroplast] + 0.0025454 prot_P56782 [chloroplast] + 0.00239724 prot_P56790 [chloroplast] + 0.00163125 prot_P60129 [chloroplast] + 0.00139477 prot_P61839 [chloroplast] + 0.00161446 prot_P62095 [chloroplast] + 0.00152104 prot_P62100 [chloroplast] + 0.00138054 prot_P62109 [chloroplast] + 0.00172321 prot_P62113 [chloroplast] -> O2, oxygen [chloroplast] + 4 H+, proton [thylakoidLumen] + 2 Plastoquinol-9 [chloroplast]. photosystem II (EC 1.10.3.9), encoded by ATSah_0_CG10040 and ATSah_0_CG10660 and ATSah_0_CG10980 and ATSah_0_CG10990 and ATSah_0_1G15510 and ATSah_0_1G42560 and ATSah_0_1G60130 and ATSah_0_1G70900 and ATSah_0_2G15380 and ATSah_0_2G30860 and ATSah_0_3G30240 and ATSah_0_3G46130 and ATSah_0_4G29200 and AtCg00070 and AtCg00080 and AtCg00220 and AtCg00270 and AtCg00300 and AtCg00550 and AtCg00560 and AtCg00570 and AtCg00580 and AtCg00690 and AtCg00700.
- 2 H2O, water [chloroplast] + 4 H+, proton [chloroplast] + 4 Photon [chloroplast] + 2 Plastoquinone-9 [chloroplast] + 0.0101535 prot_G00236 [chloroplast] + 0.00851752 prot_G00247 [chloroplast] + 0.0043989 prot_G00294 [chloroplast] + 0.00585607 prot_G00357 [chloroplast] + 0.00411388 prot_G00602 [chloroplast] + 0.00354605 prot_G00645 [chloroplast] + 0.00334461 prot_G00899 [chloroplast] + 0.0105954 prot_G00948 [chloroplast] + 0.00721216 prot_G00996 [chloroplast] + 0.0170967 prot_G01637 [chloroplast] + 0.0118793 prot_G01662 [chloroplast] + 0.0033811 prot_G01701 [chloroplast] + 0.0266649 prot_G01722 [chloroplast] + 0.0144323 prot_P56761 [chloroplast] + 0.00342562 prot_P56779 [chloroplast] + 0.00150243 prot_P56781 [chloroplast] + 0.0025454 prot_P56782 [chloroplast] + 0.00239724 prot_P56790 [chloroplast] + 0.00163125 prot_P60129 [chloroplast] + 0.00139477 prot_P61839 [chloroplast] + 0.00161446 prot_P62095 [chloroplast] + 0.00152104 prot_P62100 [chloroplast] + 0.00138054 prot_P62109 [chloroplast] + 0.00172321 prot_P62113 [chloroplast] -> O2, oxygen [chloroplast] + 4 H+, proton [thylakoidLumen] + 2 Plastoquinol-9 [chloroplast]. photosystem II (EC 1.10.3.9), encoded by ATSah_0_CG10150 and ATSah_0_CG10620 and ATSah_0_CG10890 and ATSah_0_CG10980 and ATSah_0_1G15510 and ATSah_0_1G42560 and ATSah_0_1G60130 and ATSah_0_1G70900 and ATSah_0_2G15380 and ATSah_0_2G30860 and ATSah_0_3G30240 and ATSah_0_3G46130 and ATSah_0_4G29200 and AtCg00070 and AtCg00080 and AtCg00220 and AtCg00270 and AtCg00300 and AtCg00550 and AtCg00560 and AtCg00570 and AtCg00580 and AtCg00690 and AtCg00700.
- 2 H2O, water [chloroplast] + 4 H+, proton [chloroplast] + 4 Photon [chloroplast] + 2 Plastoquinone-9 [chloroplast] + 0.0101535 prot_G00236 [chloroplast] + 0.00851752 prot_G00247 [chloroplast] + 0.0043989 prot_G00294 [chloroplast] + 0.00585607 prot_G00357 [chloroplast] + 0.00411388 prot_G00602 [chloroplast] + 0.00354605 prot_G00645 [chloroplast] + 0.00334461 prot_G00899 [chloroplast] + 0.0105954 prot_G00948 [chloroplast] + 0.00721216 prot_G00996 [chloroplast] + 0.0033811 prot_G01591 [chloroplast] + 0.0118793 prot_G01662 [chloroplast] + 0.0170967 prot_G01712 [chloroplast] + 0.0266649 prot_G01722 [chloroplast] + 0.0144323 prot_P56761 [chloroplast] + 0.00342562 prot_P56779 [chloroplast] + 0.00150243 prot_P56781 [chloroplast] + 0.0025454 prot_P56782 [chloroplast] + 0.00239724 prot_P56790 [chloroplast] + 0.00163125 prot_P60129 [chloroplast] + 0.00139477 prot_P61839 [chloroplast] + 0.00161446 prot_P62095 [chloroplast] + 0.00152104 prot_P62100 [chloroplast] + 0.00138054 prot_P62109 [chloroplast] + 0.00172321 prot_P62113 [chloroplast] -> O2, oxygen [chloroplast] + 4 H+, proton [thylakoidLumen] + 2 Plastoquinol-9 [chloroplast]. photosystem II (EC 1.10.3.9), encoded by ATSah_0_CG10150 and ATSah_0_CG10620 and ATSah_0_CG10880 and ATSah_0_CG10990 and ATSah_0_1G15510 and ATSah_0_1G42560 and ATSah_0_1G60130 and ATSah_0_1G70900 and ATSah_0_2G15380 and ATSah_0_2G30860 and ATSah_0_3G30240 and ATSah_0_3G46130 and ATSah_0_4G29200 and AtCg00070 and AtCg00080 and AtCg00220 and AtCg00270 and AtCg00300 and AtCg00550 and AtCg00560 and AtCg00570 and AtCg00580 and AtCg00690 and AtCg00700.
- 2 H2O, water [chloroplast] + 4 H+, proton [chloroplast] + 4 Photon [chloroplast] + 2 Plastoquinone-9 [chloroplast] + 0.0101535 prot_G00236 [chloroplast] + 0.00851752 prot_G00247 [chloroplast] + 0.0043989 prot_G00294 [chloroplast] + 0.00585607 prot_G00357 [chloroplast] + 0.00411388 prot_G00602 [chloroplast] + 0.00354605 prot_G00645 [chloroplast] + 0.00334461 prot_G00899 [chloroplast] + 0.0105954 prot_G00948 [chloroplast] + 0.00721216 prot_G00996 [chloroplast] + 0.0170967 prot_G01606 [chloroplast] + 0.0033811 prot_G01701 [chloroplast] + 0.0118793 prot_G01704 [chloroplast] + 0.0266649 prot_G01722 [chloroplast] + 0.0144323 prot_P56761 [chloroplast] + 0.00342562 prot_P56779 [chloroplast] + 0.00150243 prot_P56781 [chloroplast] + 0.0025454 prot_P56782 [chloroplast] + 0.00239724 prot_P56790 [chloroplast] + 0.00163125 prot_P60129 [chloroplast] + 0.00139477 prot_P61839 [chloroplast] + 0.00161446 prot_P62095 [chloroplast] + 0.00152104 prot_P62100 [chloroplast] + 0.00138054 prot_P62109 [chloroplast] + 0.00172321 prot_P62113 [chloroplast] -> O2, oxygen [chloroplast] + 4 H+, proton [thylakoidLumen] + 2 Plastoquinol-9 [chloroplast]. photosystem II (EC 1.10.3.9), encoded by ATSah_0_CG10040 and ATSah_0_CG10620 and ATSah_0_CG10890 and ATSah_0_CG11090 and ATSah_0_1G15510 and ATSah_0_1G42560 and ATSah_0_1G60130 and ATSah_0_1G70900 and ATSah_0_2G15380 and ATSah_0_2G30860 and ATSah_0_3G30240 and ATSah_0_3G46130 and ATSah_0_4G29200 and AtCg00070 and AtCg00080 and AtCg00220 and AtCg00270 and AtCg00300 and AtCg00550 and AtCg00560 and AtCg00570 and AtCg00580 and AtCg00690 and AtCg00700.
- 2 H2O, water [chloroplast] + 4 H+, proton [chloroplast] + 4 Photon [chloroplast] + 2 Plastoquinone-9 [chloroplast] + 0.0101535 prot_G00236 [chloroplast] + 0.00851752 prot_G00247 [chloroplast] + 0.0043989 prot_G00294 [chloroplast] + 0.00585607 prot_G00357 [chloroplast] + 0.00411388 prot_G00602 [chloroplast] + 0.00354605 prot_G00645 [chloroplast] + 0.00334461 prot_G00899 [chloroplast] + 0.0105954 prot_G00948 [chloroplast] + 0.00721216 prot_G00996 [chloroplast] + 0.0033811 prot_G01673 [chloroplast] + 0.0118793 prot_G01704 [chloroplast] + 0.0170967 prot_G01712 [chloroplast] + 0.0266649 prot_G01722 [chloroplast] + 0.0144323 prot_P56761 [chloroplast] + 0.00342562 prot_P56779 [chloroplast] + 0.00150243 prot_P56781 [chloroplast] + 0.0025454 prot_P56782 [chloroplast] + 0.00239724 prot_P56790 [chloroplast] + 0.00163125 prot_P60129 [chloroplast] + 0.00139477 prot_P61839 [chloroplast] + 0.00161446 prot_P62095 [chloroplast] + 0.00152104 prot_P62100 [chloroplast] + 0.00138054 prot_P62109 [chloroplast] + 0.00172321 prot_P62113 [chloroplast] -> O2, oxygen [chloroplast] + 4 H+, proton [thylakoidLumen] + 2 Plastoquinol-9 [chloroplast]. photosystem II (EC 1.10.3.9), encoded by ATSah_0_CG10040 and ATSah_0_CG10620 and ATSah_0_CG10880 and ATSah_0_CG11100 and ATSah_0_1G15510 and ATSah_0_1G42560 and ATSah_0_1G60130 and ATSah_0_1G70900 and ATSah_0_2G15380 and ATSah_0_2G30860 and ATSah_0_3G30240 and ATSah_0_3G46130 and ATSah_0_4G29200 and AtCg00070 and AtCg00080 and AtCg00220 and AtCg00270 and AtCg00300 and AtCg00550 and AtCg00560 and AtCg00570 and AtCg00580 and AtCg00690 and AtCg00700.
- 2 H2O, water [chloroplast] + 4 H+, proton [chloroplast] + 4 Photon [chloroplast] + 2 Plastoquinone-9 [chloroplast] + 0.0101535 prot_G00236 [chloroplast] + 0.00851752 prot_G00247 [chloroplast] + 0.0043989 prot_G00294 [chloroplast] + 0.00585607 prot_G00357 [chloroplast] + 0.00411388 prot_G00602 [chloroplast] + 0.00354605 prot_G00645 [chloroplast] + 0.00334461 prot_G00899 [chloroplast] + 0.0105954 prot_G00948 [chloroplast] + 0.00721216 prot_G00996 [chloroplast] + 0.0033811 prot_G01591 [chloroplast] + 0.0170967 prot_G01606 [chloroplast] + 0.0115563 prot_G01681 [chloroplast] + 0.0266649 prot_G01748 [chloroplast] + 0.0144323 prot_P56761 [chloroplast] + 0.00342562 prot_P56779 [chloroplast] + 0.00150243 prot_P56781 [chloroplast] + 0.0025454 prot_P56782 [chloroplast] + 0.00239724 prot_P56790 [chloroplast] + 0.00163125 prot_P60129 [chloroplast] + 0.00139477 prot_P61839 [chloroplast] + 0.00161446 prot_P62095 [chloroplast] + 0.00152104 prot_P62100 [chloroplast] + 0.00138054 prot_P62109 [chloroplast] + 0.00172321 prot_P62113 [chloroplast] -> O2, oxygen [chloroplast] + 4 H+, proton [thylakoidLumen] + 2 Plastoquinol-9 [chloroplast]. photosystem II (EC 1.10.3.9), encoded by ATSah_0_CG10210 and ATSah_0_CG10340 and ATSah_0_CG10990 and ATSah_0_CG11090 and ATSah_0_1G15510 and ATSah_0_1G42560 and ATSah_0_1G60130 and ATSah_0_1G70900 and ATSah_0_2G15380 and ATSah_0_2G30860 and ATSah_0_3G30240 and ATSah_0_3G46130 and ATSah_0_4G29200 and AtCg00070 and AtCg00080 and AtCg00220 and AtCg00270 and AtCg00300 and AtCg00550 and AtCg00560 and AtCg00570 and AtCg00580 and AtCg00690 and AtCg00700.
- 2 H2O, water [chloroplast] + 4 H+, proton [chloroplast] + 4 Photon [chloroplast] + 2 Plastoquinone-9 [chloroplast] + 0.0101535 prot_G00236 [chloroplast] + 0.00851752 prot_G00247 [chloroplast] + 0.0043989 prot_G00294 [chloroplast] + 0.00585607 prot_G00357 [chloroplast] + 0.00411388 prot_G00602 [chloroplast] + 0.00354605 prot_G00645 [chloroplast] + 0.00334461 prot_G00899 [chloroplast] + 0.0105954 prot_G00948 [chloroplast] + 0.00721216 prot_G00996 [chloroplast] + 0.0170967 prot_G01637 [chloroplast] + 0.0033811 prot_G01673 [chloroplast] + 0.0115563 prot_G01681 [chloroplast] + 0.0266649 prot_G01748 [chloroplast] + 0.0144323 prot_P56761 [chloroplast] + 0.00342562 prot_P56779 [chloroplast] + 0.00150243 prot_P56781 [chloroplast] + 0.0025454 prot_P56782 [chloroplast] + 0.00239724 prot_P56790 [chloroplast] + 0.00163125 prot_P60129 [chloroplast] + 0.00139477 prot_P61839 [chloroplast] + 0.00161446 prot_P62095 [chloroplast] + 0.00152104 prot_P62100 [chloroplast] + 0.00138054 prot_P62109 [chloroplast] + 0.00172321 prot_P62113 [chloroplast] -> O2, oxygen [chloroplast] + 4 H+, proton [thylakoidLumen] + 2 Plastoquinol-9 [chloroplast]. photosystem II (EC 1.10.3.9), encoded by ATSah_0_CG10210 and ATSah_0_CG10340 and ATSah_0_CG10980 and ATSah_0_CG11100 and ATSah_0_1G15510 and ATSah_0_1G42560 and ATSah_0_1G60130 and ATSah_0_1G70900 and ATSah_0_2G15380 and ATSah_0_2G30860 and ATSah_0_3G30240 and ATSah_0_3G46130 and ATSah_0_4G29200 and AtCg00070 and AtCg00080 and AtCg00220 and AtCg00270 and AtCg00300 and AtCg00550 and AtCg00560 and AtCg00570 and AtCg00580 and AtCg00690 and AtCg00700.
- 2 H2O, water [chloroplast] + 4 H+, proton [chloroplast] + 4 Photon [chloroplast] + 2 Plastoquinone-9 [chloroplast] + 0.0101535 prot_G00236 [chloroplast] + 0.00851752 prot_G00247 [chloroplast] + 0.0043989 prot_G00294 [chloroplast] + 0.00585607 prot_G00357 [chloroplast] + 0.00411388 prot_G00602 [chloroplast] + 0.00354605 prot_G00645 [chloroplast] + 0.00334461 prot_G00899 [chloroplast] + 0.0105954 prot_G00948 [chloroplast] + 0.00721216 prot_G00996 [chloroplast] + 0.0033811 prot_G01591 [chloroplast] + 0.0170967 prot_G01637 [chloroplast] + 0.0118793 prot_G01704 [chloroplast] + 0.0266649 prot_G01722 [chloroplast] + 0.0144323 prot_P56761 [chloroplast] + 0.00342562 prot_P56779 [chloroplast] + 0.00150243 prot_P56781 [chloroplast] + 0.0025454 prot_P56782 [chloroplast] + 0.00239724 prot_P56790 [chloroplast] + 0.00163125 prot_P60129 [chloroplast] + 0.00139477 prot_P61839 [chloroplast] + 0.00161446 prot_P62095 [chloroplast] + 0.00152104 prot_P62100 [chloroplast] + 0.00138054 prot_P62109 [chloroplast] + 0.00172321 prot_P62113 [chloroplast] -> O2, oxygen [chloroplast] + 4 H+, proton [thylakoidLumen] + 2 Plastoquinol-9 [chloroplast]. photosystem II (EC 1.10.3.9), encoded by ATSah_0_CG10040 and ATSah_0_CG10620 and ATSah_0_CG10980 and ATSah_0_CG10990 and ATSah_0_1G15510 and ATSah_0_1G42560 and ATSah_0_1G60130 and ATSah_0_1G70900 and ATSah_0_2G15380 and ATSah_0_2G30860 and ATSah_0_3G30240 and ATSah_0_3G46130 and ATSah_0_4G29200 and AtCg00070 and AtCg00080 and AtCg00220 and AtCg00270 and AtCg00300 and AtCg00550 and AtCg00560 and AtCg00570 and AtCg00580 and AtCg00690 and AtCg00700.
- 2 H2O, water [chloroplast] + 4 H+, proton [chloroplast] + 4 Photon [chloroplast] + 2 Plastoquinone-9 [chloroplast] + 0.0101535 prot_G00236 [chloroplast] + 0.00851752 prot_G00247 [chloroplast] + 0.0043989 prot_G00294 [chloroplast] + 0.00585607 prot_G00357 [chloroplast] + 0.00411388 prot_G00602 [chloroplast] + 0.00354605 prot_G00645 [chloroplast] + 0.00334461 prot_G00899 [chloroplast] + 0.0105954 prot_G00948 [chloroplast] + 0.00721216 prot_G00996 [chloroplast] + 0.0266649 prot_G01579 [chloroplast] + 0.0170967 prot_G01606 [chloroplast] + 0.0118793 prot_G01662 [chloroplast] + 0.0033811 prot_G01701 [chloroplast] + 0.0144323 prot_P56761 [chloroplast] + 0.00342562 prot_P56779 [chloroplast] + 0.00150243 prot_P56781 [chloroplast] + 0.0025454 prot_P56782 [chloroplast] + 0.00239724 prot_P56790 [chloroplast] + 0.00163125 prot_P60129 [chloroplast] + 0.00139477 prot_P61839 [chloroplast] + 0.00161446 prot_P62095 [chloroplast] + 0.00152104 prot_P62100 [chloroplast] + 0.00138054 prot_P62109 [chloroplast] + 0.00172321 prot_P62113 [chloroplast] -> O2, oxygen [chloroplast] + 4 H+, proton [thylakoidLumen] + 2 Plastoquinol-9 [chloroplast]. photosystem II (EC 1.10.3.9), encoded by ATSah_0_CG10150 and ATSah_0_CG10480 and ATSah_0_CG10890 and ATSah_0_CG11090 and ATSah_0_1G15510 and ATSah_0_1G42560 and ATSah_0_1G60130 and ATSah_0_1G70900 and ATSah_0_2G15380 and ATSah_0_2G30860 and ATSah_0_3G30240 and ATSah_0_3G46130 and ATSah_0_4G29200 and AtCg00070 and AtCg00080 and AtCg00220 and AtCg00270 and AtCg00300 and AtCg00550 and AtCg00560 and AtCg00570 and AtCg00580 and AtCg00690 and AtCg00700.
- 2 H2O, water [chloroplast] + 4 H+, proton [chloroplast] + 4 Photon [chloroplast] + 2 Plastoquinone-9 [chloroplast] + 0.0101535 prot_G00236 [chloroplast] + 0.00851752 prot_G00247 [chloroplast] + 0.0043989 prot_G00294 [chloroplast] + 0.00585607 prot_G00357 [chloroplast] + 0.00411388 prot_G00602 [chloroplast] + 0.00354605 prot_G00645 [chloroplast] + 0.00334461 prot_G00899 [chloroplast] + 0.00721216 prot_G00996 [chloroplast] + 0.0106338 prot_G01424 [chloroplast] + 0.0170967 prot_G01637 [chloroplast] + 0.0033811 prot_G01673 [chloroplast] + 0.0118793 prot_G01719 [chloroplast] + 0.0266649 prot_G01748 [chloroplast] + 0.0144323 prot_P56761 [chloroplast] + 0.00342562 prot_P56779 [chloroplast] + 0.00150243 prot_P56781 [chloroplast] + 0.0025454 prot_P56782 [chloroplast] + 0.00239724 prot_P56790 [chloroplast] + 0.00163125 prot_P60129 [chloroplast] + 0.00139477 prot_P61839 [chloroplast] + 0.00161446 prot_P62095 [chloroplast] + 0.00152104 prot_P62100 [chloroplast] + 0.00138054 prot_P62109 [chloroplast] + 0.00172321 prot_P62113 [chloroplast] -> O2, oxygen [chloroplast] + 4 H+, proton [thylakoidLumen] + 2 Plastoquinol-9 [chloroplast]. photosystem II (EC 1.10.3.9), encoded by ATSah_0_CG10210 and ATSah_0_CG10980 and ATSah_0_CG11100 and ATSah_0_CG11620 and ATSah_0_1G15510 and ATSah_0_1G42560 and ATSah_0_1G60130 and ATSah_0_1G70900 and ATSah_0_2G15380 and ATSah_0_2G30860 and ATSah_0_3G30240 and ATSah_0_4G29200 and ATSah_0_5G64760 and AtCg00070 and AtCg00080 and AtCg00220 and AtCg00270 and AtCg00300 and AtCg00550 and AtCg00560 and AtCg00570 and AtCg00580 and AtCg00690 and AtCg00700.

Subsystem: Water-water cycle